One subsystem of Faecimonas_intestinavium_corn_gapFilled_adapted (ParkinsonLab/Chicken_microbiome), a genome-scale metabolic model of an organism or community that the file does not name: 11 reactions and 9 genes.

1. Phosphoenolpyruvate:UDP-N-acetyl-D-glucosamine 1-carboxyvinyl-transferase, EC 2.5.1.7
   Phosphoenolpyruvate + UDP-N-acetylglucosamine -> Phosphate + UDP-N-acetylglucosamine enolpyruvate  (cytosol)
   Genes: k141_395_10818_9580
   KEGG R00660; MetaNetX MNXR105032

2. UDP-N-acetylmuramate:NADP+ oxidoreductase, EC 1.3.1.98, 1.1.1.158
   H+ + NADH + UDP-N-acetylglucosamine enolpyruvate -> NAD + UDP-MurNAc  (cytosol)
   Genes: k141_501_30041_29145
   MetaNetX MNXR108012

3. UDP-N-acetylmuramate:L-alanine ligase (ADP-forming), EC 6.3.2.8
   ATP + L-Alanine + UDP-MurNAc -> Phosphate + H+ + ADP + UDP-N-acetylmuramoyl-L-alanine  (cytosol)
   Genes: k141_179_672_1973
   MetaNetX MNXR105039

4. UDP-N-acetylmuramoyl-L-alanine:D-glutamate ligase(ADP-forming), EC 6.3.2.9
   ATP + D-Glutamate + UDP-N-acetylmuramoyl-L-alanine -> Phosphate + H+ + ADP + UDP-N-acetylmuramoyl-L-alanyl-D-glutamate  (cytosol)
   Genes: k141_401_7419_6085
   KEGG R02783; MetaNetX MNXR105038

5. UDP-N-acetylmuramoyl-L-alanyl-D-glutamate:(L)-meso-2,6-diaminoheptanedioate gamma-ligase (ADP-forming), EC 6.3.2.13
   ATP + UDP-N-acetylmuramoyl-L-alanyl-D-glutamate + meso-2,6-Diaminopimelate -> Phosphate + H+ + ADP + UDP-N-acetylmuramoyl-L-alanyl-D-gamma-glutamyl-meso-2-6-diaminopimelate  (cytosol)
   Genes: k141_501_20665_19286 or k141_677_11679_13046
   KEGG R02788; MetaNetX MNXR107722

6. UDP-N-acetylmuramate:NADP+ oxidoreductase, EC 1.3.1.98, 1.1.1.158
   H+ + NADPH + UDP-N-acetylglucosamine enolpyruvate -> NADP + UDP-MurNAc  (cytosol)
   Genes: k141_501_30041_29145
   MetaNetX MNXR105041

7. D-AlanineD-Alanine ligase (ADP-forming), EC 6.3.2.4
   ATP + 2 D-Alanine -> Phosphate + H+ + ADP + Ala-Ala  (cytosol)
   Genes: k141_267_18606_17494
   KEGG R01150; MetaNetX MNXR95678

8. UDPMurAc(oyl-L-Ala-D-gamma-Glu-L-Lys-D-Ala-D-Ala):undecaprenyl-phosphate phospho-N-acetylmuramoyl-pentapeptide-transferase, EC 2.7.8.13
   Undecaprenylphosphate + UDPMurAc(oyl-L-Ala-D-gamma-Glu-L-Lys-D-Ala-D-Ala) <-> UMP + MurAc(oyl-L-Ala-D-gamma-Glu-L-Lys-D-Ala-D-Ala)-diphospho- undecaprenol  (cytosol)
   Genes: k141_374_5866_6756

9. UDP-N-acetylmuramoyl-L-alanyl-gamma-D-glutamyl-meso-2,6-diaminopimeloyl-D-alanyl-D-alanine:undecaprenyl-phosphate phospho-N-acetylmuramoyl-pentapeptide-transferase, EC 2.7.8.13
   Undecaprenylphosphate + UDP-N-acetylmuramoyl-L-alanyl-D-glutamyl-6-carboxy-L-lysyl-D-alanyl- D-alanine <-> UMP + Undecaprenyl-diphospho-N-acetylmuramoyl-L-alanyl-D-glutamyl-meso-2-6-diaminopimeloyl-D-alanyl-D-alanine  (cytosol)
   Genes: k141_374_5866_6756

10. UDP-N-acetyl-D-glucosamine:undecaprenyl-diphospho-N-acetylmuramoyl-L-alanyl-gamma-D-glutamyl-meso-2,6-diaminopimeloyl-D-alanyl-D-alanine 4-beta-N-acetylglucosaminlytransferase, EC 2.4.1.227
   UDP-N-acetylglucosamine + Undecaprenyl-diphospho-N-acetylmuramoyl-L-alanyl-D-glutamyl-meso-2-6-diaminopimeloyl-D-alanyl-D-alanine <-> UDP + Undecaprenyl-diphospho-N-acetylmuramoyl--N-acetylglucosamine-L-ala-D-glu-meso-2-6-diaminopimeloyl-D-ala-D-ala  (cytosol)
   Genes: k141_501_31122_30073

11. UDP-N-acetyl-D-glucosamine:N-acetyl-alpha-D-muramyl(oyl-L-Ala-gamma-D-Glu-L-Lys-D-Ala-D-Ala)-diphosphoundecaprenol 4-beta-N-acetylglucosaminlytransferase, EC 2.4.1.227
   UDP-N-acetylglucosamine + MurAc(oyl-L-Ala-D-gamma-Glu-L-Lys-D-Ala-D-Ala)-diphospho- undecaprenol <-> UDP + Undecaprenyl-diphospho-N-acetylmuramoyl-(N-acetylglucosamine)-L-alanyl-gamma-D-glutamyl-L-lysyl-D-alanyl-D-alanine  (cytosol)
   Genes: k141_501_31122_30073
   KEGG R05662, R06173; MetaNetX MNXR105036

Subsystem: PEPTIDOGLYCANSYN-PWY2